Fatty Acid Degradation in Delftia acidovorans SPH 1
Subsystem of EMBL GEMs Delftia acidovorans SPH 1, a genome-scale metabolic model of Delftia acidovorans SPH 1. It holds 3 reactions and 8 genes.
The model file names no subsystems; reactions are grouped by the subsystem or pathway that their identifiers have in BiGG, VMH, KEGG or MetaCyc, so a group may be only a fragment of its pathway.

1. Acyl-CoA dehydrogenase (butanoyl-CoA) (ACOAD1), EC 1.3.99.2
   Crotonoyl-CoA + H+ + NADH => Butanoyl-CoA + NAD+  (cytosol)
   Genes: WP_012202081.1 or WP_012202115.1 or WP_012203706.1 or WP_012205521.1

2. Acyl-CoA dehydrogenase (hexanoyl-CoA) (ACOAD2), EC 1.3.1.44
   H+ + Trans-Hex-2-enoyl-CoA + NADH => Hexanoyl-CoA (n-C6:0CoA) + NAD+  (cytosol)
   Genes: WP_012202115.1 or WP_012203706.1 or WP_012205521.1

3. Fatty acid  CoA ligase  tetradecanoate (FACOAL140)
   ATP + CoA + Tetradecanoate (n-C14:0) => AMP + Diphosphate + Tetradecanoyl-CoA (n-C14:0CoA)  (cytosol)
   Genes: WP_012202860.1 or WP_012206344.1 or WP_012206401.1 or WP_012207772.1